One subsystem of SRR9206405.asm1 (Gibbons-Lab/2021_microbiome_course_data), a genome-scale metabolic model of an organism or community that the file does not name: 5 reactions and 5 genes.
The model file names no subsystems; reactions are grouped by the subsystem or pathway that their identifiers have in BiGG, VMH, KEGG or MetaCyc, so a group may be only a fragment of its pathway.

reaction | equation | compartment | EC | gene rule | PMID
Aldehyde dehydrogenase  formaldehyde  NAD | Formaldehyde + H2O + Nicotinamide adenine dinucleotide -> Formate + 2 H+ + Nicotinamide adenine dinucleotide - reduced | cytosol | 1.2.1.46 | k141_4_8 | -
CYTBD2 | 2 H+ [cytosol] + Menaquinol 8 [cytosol] + 0.5 O2 [cytosol] -> H2O [cytosol] + 2 H+ [extracellular space] + Menaquinone 8 [cytosol] | several | - | k141_22_57 | -
Nitronate Monooxygenase | Ethanolamine + Reduced FMN + O2 -> Acetaldehyde + FMN C17H19N4O9P + Nitrite + 6 H+ | cytosol | - | k141_33_45 | -
CMCBTFL | Carboxymycobactin T (R=8 carbon, final carbon is carboxyl group) [cytosol] + Iron (Fe3+) [extracellular space] -> Iron(III) chelated carboxymycobactin T (R=8 carbon, final carbon is carboxyl group) [cytosol] | several | - | k141_22_305 and k141_22_306 | -
CMCBTFU | Iron(III) chelated carboxymycobactin T (R=8 carbon, final carbon is carboxyl group) -> Carboxymycobactin T (R=8 carbon, final carbon is carboxyl group) + Iron (Fe3+) + H+ | cytosol | - | k141_22_305 and k141_22_306 | -

Subsystem: Redox Metabolism